Pentose and glucuronate interconversions in Clostridium perfringens ATCC 13124
Subsystem of AGORA 1.03 Clostridium perfringens ATCC 13124, a genome-scale metabolic model of Clostridium perfringens ATCC 13124. It holds 9 reactions and 10 genes.

- D-ribulose 5-phosphate(2-) ⇌ D-Arabinose 5-phosphate in the cytosol. arabinose-5-phosphate isomerase (EC 5.3.1.13), encoded by g.203.peg.2752 or g.203.peg.2264.
- L-arabinose ⇌ L-Ribulose in the cytosol. L-arabinose isomerase (EC 5.3.1.4, 5.3.1.5), encoded by g.203.peg.478.
- 2-Dehydro-3-deoxy-D-gluconate + ATP → 2-Dehydro-3-deoxy-D-gluconate 6-phosphate + ADP + H+ in the cytosol. 2-dehydro-3-deoxygluconokinase (EC 2.7.1.178, 2.7.1.45), encoded by 195103.9.peg.376.
- H+ + (R)-lactaldehyde + NADH ⇌ (R)-propane-1,2-diol + NAD+ in the cytosol. lacaldehyde reductase (R-propane-1,2-diol forming) (EC 1.1.1.77), encoded by g.203.peg.227.
- H+ + (R)-lactaldehyde + NADPH ⇌ (R)-propane-1,2-diol + NADP+ in the cytosol. Lacaldehyde reductase (R-propane-1,2-diol forming), NADPH, encoded by g.203.peg.2373.
- L-Ribulose 5-phosphate ⇌ L-Xylulose 5-phosphate in the cytosol. L-ribulose-5-phosphate 3-epimerase, encoded by 195103.9.peg.1933.
- L-Ribulose 5-phosphate ⇌ D-xylulose 5-phosphate(2-) in the cytosol. L-ribulose-phosphate 4-epimerase (EC 5.1.3.4), encoded by g.203.peg.2361.
- H2O + 2 NAD+ + UDPglucose ⇌ 3 H+ + 2 NADH + UDP-D-glucuronate in the cytosol. UDPglucoseNAD+ oxidoreductase, encoded by g.203.peg.2568.
- aldehydo-D-xylose ⇌ D-xylulose in the cytosol. xylose isomerase (EC 5.3.1.5), encoded by g.203.peg.1274.

Genes: g.203.peg.2752, g.203.peg.2264, g.203.peg.478, 195103.9.peg.376, g.203.peg.227, g.203.peg.2373, 195103.9.peg.1933, g.203.peg.2361, g.203.peg.2568, g.203.peg.1274